Urea cycle in Bacillus atrophaeus BACI051 E
Subsystem of AGORA2 Bacillus atrophaeus BACI051 E, a genome-scale metabolic model of Bacillus atrophaeus BACI051 E, version 2.01. It holds 10 reactions and 13 genes.

1. N-acetylglutamate synthase (ACGS), EC 2.3.1.1
   Acetyl-CoA + L-glutamate -> N-acetyl-L-glutamate(2-) + Coenzyme A + proton  (cytosol)
   Genes: 882455.3.712_19_1.peg or 882455.3.712_19_1.peg

2. Acetylornithine deacetylase, reversible (ACODAr), EC 3.5.1.14, 3.5.1.16
   N(2)-acetyl-L-ornithine + Water <-> Acetate + Ornithine  (cytosol)
   Genes: 882455.3.1022_14.peg or 882455.3.3313_14.peg

3. L Citrulline N5 carbamoyldihydrolase (CITRH)
   L-citrulline + Water + 2 proton <-> Carbon dioxide + Ammonium + Ornithine  (cytosol)
   Genes: BAC51E_RS10570

4. Glycine Amidinotransferase, Cytosolic (GLYAMDTRc), EC 2.1.4.1
   L-arginine + Glycine <-> guanidinoacetic acid + Ornithine  (cytosol)
   Genes: BAC51E_RS14715

5. ornithine carbamoyltransferase (OCBT), EC 2.1.3.3
   Carbamoyl phosphate + Ornithine <-> L-citrulline + proton + hydrogenphosphate  (cytosol)
   Genes: 882455.3.707_21.peg

6. Ornithine Decarboxylase (ORNDC), EC 4.1.1.17
   proton + Ornithine -> Carbon dioxide + Putrescine  (cytosol)
   Genes: BAC51E_RS11765 or WP_003325583.1

7. Spermidine Synthase (SPMS), EC 2.5.1.16
   S-Adenosylmethioninamine + Putrescine -> 5-Methylthioadenosine + proton + Spermidine  (cytosol)
   Genes: BAC51E_RS14910 or WP_047937539.1

8. N-acetyl-g-glutamyl-phosphate reductase (AGPR), EC 1.2.1.38
   2-acetamido-5-oxopentanoate + Nicotinamide adenine dinucleotide phosphate + hydrogenphosphate <-> N-acetyl-L-gamma-glutamyl phosphate(3-) + proton + Nicotinamide adenine dinucleotide phosphate - reduced  (cytosol)
   Genes: 882455.3.711_5.peg

9. Arginase (ARGN), EC 3.5.3.1
   L-arginine + Water -> Ornithine + Urea  (cytosol)
   Genes: WP_010790498.1 or BAC51E_RS10165

10. L-Glutamate 5-Semialdehyde Dehydratase (Spontaneous) (G5SADs)
   L-Glutamate 5-semialdehyde -> 1-Pyrroline-5-carboxylate + Water + proton  (cytosol)